filtered-Reactions.tbl (DriesClose/Validation-PaRMMoSaHN): streptorubin B biosynthesis
Organism: an organism or community that the file does not name
34 reactions and 4 genes.

- H+ + NADH + But-2-enoyl-[acyl-carrier protein] => NAD + Butyryl-ACP in the cytosol. Butyryl-[acyl-carrier protein]:malonyl-CoA C-acyltransferase(decarboxylating, oxoacyl- and enoyl-reducing) (EC 2.3.1.86), encoded by OCPOBL_03320 or OCPOBL_08960. KEGG R04429; MetaNetX MNXR108883.
- H+ + Butyryl-ACP + Malonyl-acyl-carrierprotein- => CO2 + 3-Oxohexanoyl-[acp] + ACP in the cytosol. butyryl-[acyl-carrier protein]:malonyl-[acyl-carrier-protein] C-acyltransferase (decarboxylating) (EC 2.3.1.179, 2.3.1.41), encoded by OCPOBL_03320 or OCPOBL_03330 or OCPOBL_08960 or OCPOBL_12785. KEGG R04952; MetaNetX MNXR109245.
- Acetyl-CoA + ACP <=> CoA + Acetyl-ACP in the cytosol. acetyl-CoA:[acyl-carrier-protein] S-acetyltransferase (EC 2.3.1.180), encoded by OCPOBL_03320 or OCPOBL_08960 or OCPOBL_12785. KEGG R01624; MetaNetX MNXR95376.
- H+ + Malonyl-acyl-carrierprotein- + Acetyl-ACP => CO2 + Acetoacetyl-ACP + ACP in the cytosol. Acyl-[acyl-carrier-protein]:malonyl-[acyl-carrier-protein] C-acyltransferase (decarboxylating) (EC 2.3.1.179, 2.3.1.41), encoded by OCPOBL_03320 or OCPOBL_03330 or OCPOBL_08960 or OCPOBL_12785. KEGG R04355; MetaNetX MNXR100912.
- H+ + NADH + (2E)-Tetradecenoyl-[acp] => NAD + Myristoyl-ACP in the cytosol. Tetradecanoyl-[acyl-carrier protein]:malonyl-CoA C-acyltransferase(decarboxylating, oxoacyl- and enoyl-reducing) (EC 2.3.1.86), encoded by OCPOBL_03320 or OCPOBL_08960. KEGG R04966; MetaNetX MNXR109255.
- H+ + Myristoyl-ACP + Malonyl-acyl-carrierprotein- => CO2 + 3-oxohexadecanoyl-acp + ACP in the cytosol. Tetradecanoyl-[acyl-carrier protein]:malonyl-[acyl-carrier-protein] C-acyltransferase (decarboxylating) (EC 2.3.1.179, 2.3.1.41), encoded by OCPOBL_03320 or OCPOBL_03330 or OCPOBL_08960 or OCPOBL_12785. KEGG R04968; MetaNetX MNXR109257.
- H+ + NADH + (2E)-Dodecenoyl-[acp] => NAD + Dodecanoyl-ACP in the cytosol. Dodecanoyl-[acyl-carrier protein]:malonyl-CoA C-acyltransferase(decarboxylating, oxoacyl- and enoyl-reducing) (EC 2.3.1.86), encoded by OCPOBL_03320 or OCPOBL_08960. KEGG R04724; MetaNetX MNXR109080.
- H+ + Dodecanoyl-ACP + Malonyl-acyl-carrierprotein- => CO2 + 3-oxotetradecanoyl-acp + ACP in the cytosol. dodecanoyl-[acyl-carrier-protein]:malonyl-[acyl-carrier-protein] C-acyltransferase (decarboxylating) (EC 2.3.1.179, 2.3.1.41), encoded by OCPOBL_03320 or OCPOBL_03330 or OCPOBL_08960 or OCPOBL_12785. KEGG R04726; MetaNetX MNXR109082.
- H+ + NADH + (2E)-Octenoyl-[acp] => NAD + Octanoyl-ACP in the cytosol. Octanoyl-[acyl-carrier protein]:malonyl-CoA C-acyltransferase(decarboxylating, oxoacyl- and enoyl-reducing) (EC 2.3.1.86), encoded by OCPOBL_03320 or OCPOBL_08960. KEGG R04958; MetaNetX MNXR109249.
- H+ + Octanoyl-ACP + Malonyl-acyl-carrierprotein- => CO2 + 3-oxodecanoyl-acp + ACP in the cytosol. Octanoyl-[acyl-carrier protein]:malonyl-[acyl-carrier-protein] C-acyltransferase (decarboxylating) (EC 2.3.1.179, 2.3.1.41), encoded by OCPOBL_03320 or OCPOBL_03330 or OCPOBL_08960 or OCPOBL_12785. KEGG R04960; MetaNetX MNXR109251.
- H+ + NADH + (2E)-Hexenoyl-[acp] => NAD + Hexanoyl-ACP in the cytosol. Hexanoyl-[acyl-carrier protein]:malonyl-CoA C-acyltransferase(decarboxylating, oxoacyl- and enoyl-reducing) (EC 2.3.1.86), encoded by OCPOBL_03320 or OCPOBL_08960. KEGG R04955; MetaNetX MNXR109246.
- H+ + Hexanoyl-ACP + Malonyl-acyl-carrierprotein- => CO2 + 3-oxooctanoyl-acp + ACP in the cytosol. hexanoyl-[acyl-carrier protein]:malonyl-[acyl-carrier-protein] C-acyltransferase (decarboxylating) (EC 2.3.1.179, 2.3.1.41), encoded by OCPOBL_03320 or OCPOBL_03330 or OCPOBL_08960 or OCPOBL_12785. KEGG R04957; MetaNetX MNXR109248.
- H+ + NADH + (2E)-Decenoyl-[acp] => NAD + Decanoyl-ACP in the cytosol. Decanoyl-[acyl-carrier protein]:malonyl-CoA C-acyltransferase(decarboxylating, oxoacyl- and enoyl-reducing) (EC 2.3.1.86), encoded by OCPOBL_03320 or OCPOBL_08960. KEGG R04961; MetaNetX MNXR109252.
- H+ + Decanoyl-ACP + Malonyl-acyl-carrierprotein- => CO2 + 3-oxododecanoyl-acp + ACP in the cytosol. Decanoyl-[acyl-carrier protein]:malonyl-[acyl-carrier-protein] C-acyltransferase (decarboxylating) (EC 2.3.1.179, 2.3.1.41), encoded by OCPOBL_03320 or OCPOBL_03330 or OCPOBL_08960 or OCPOBL_12785. KEGG R04963; MetaNetX MNXR109254.
- H+ + NADH + (2E)-Hexadecenoyl-[acp] => NAD + hexadecanoyl-acp in the cytosol. Hexadecanoyl-[acyl-carrier protein]:malonyl-CoA C-acyltransferase(decarboxylating, oxoacyl- and enoyl-reducing) (EC 2.3.1.86), encoded by OCPOBL_03320 or OCPOBL_08960. KEGG R04969; MetaNetX MNXR109258.
- H+ + NADH + trans-2,3-Dehydroacyl-[acyl-carrier protein] => NAD + Acyl-[acyl-carrier protein] in the cytosol. acyl-[acyl-carrier-protein]:NAD+ oxidoreductase (EC 1.3.1.9), no gene assigned. KEGG R01403; MetaNetX MNXR106970.
- H+ + NADH + (2E)-Octadecenoyl-[acp] => NAD + Stearoyl-[acyl-carrier protein] in the cytosol. rxn07579 (EC 1.3.1.9), no gene assigned. KEGG R07765; MetaNetX MNXR111353.
- H+ + Malonyl-acyl-carrierprotein- + cis-dec-3-enoyl-[acyl-carrier protein] => CO2 + ACP + 3-oxo-cis-dodec-5-enoyl-[acyl-carrier protein] in the cytosol. 3-oxoacyl-[acyl-carrier-protein] synthase (n-C12:1) (EC 2.3.1.179, 2.3.1.41), encoded by OCPOBL_03330.
- H+ + NADH + trans-3-cis-5-dodecenoyl-[acyl-carrier protein] <=> NAD + cis-dodec-5-enoyl-[acyl-carrier protein] in the cytosol. enoyl-[acyl-carrier-protein] reductase (NADH) (n-C12:1) (EC 1.3.1.9), no gene assigned.
- H+ + Malonyl-acyl-carrierprotein- + cis-dodec-5-enoyl-[acyl-carrier protein] => CO2 + ACP + 3-oxo-cis-myristol-7-eoyl-[acyl-carrier protein] in the cytosol. 3-oxoacyl-[acyl-carrier-protein] synthase (n-C14:1) (EC 2.3.1.179, 2.3.1.41), encoded by OCPOBL_03330.
- H+ + NADH + trans-3-cis-7-myristoleoyl-[acyl-carrier protein] <=> NAD + Tetradecenoyl-ACP in the cytosol. enoyl-[acyl-carrier-protein] reductase (NADH) (n-C14:1) (EC 1.3.1.9), no gene assigned.
- H+ + Malonyl-acyl-carrierprotein- + Tetradecenoyl-ACP => CO2 + ACP + 3-oxo-cis-palm-9-eoyl-[acyl-carrier protein] in the cytosol. 3-oxoacyl-[acyl-carrier-protein] synthase (n-C16:1) (EC 2.3.1.179, 2.3.1.41), encoded by OCPOBL_03330.
- H+ + NADH + (2E)-Hexadecenoyl-[acp] => NAD + Palmitoyl-ACP in the cytosol. trans hexadecenoyl-[acp] reductase (EC 1.3.1.9), no gene assigned.
- H+ + Malonyl-acyl-carrierprotein- + Palmitoyl-ACP => CO2 + ACP + 3-Oxooctadecanoyl-[acyl-carrier protein] in the cytosol. 3-oxoacyl-[acyl-carrier-protein] synthase (n-C18:0) (EC 2.3.1.179, 2.3.1.41), encoded by OCPOBL_03330.
- H+ + NADH + trans-3-cis-9-palmitoleoyl-[acyl-carrier protein] <=> NAD + Hexadecenoyl-ACP in the cytosol. enoyl-[acyl-carrier-protein] reductase (NADH) (n-C16:1) (EC 1.3.1.9), no gene assigned.
- H+ + Malonyl-acyl-carrierprotein- + Hexadecenoyl-ACP => CO2 + ACP + 3-oxo-cis-vacc-11-enoyl-[acyl-carrier protein] in the cytosol. 3-oxoacyl-[acyl-carrier-protein] synthase (n-C18:1) (EC 2.3.1.179, 2.3.1.41), encoded by OCPOBL_03330.
- H+ + NADH + trans-3-cis-11-vacceoyl-[acyl-carrier protein] <=> NAD + Octadecenoyl-ACP in the cytosol. enoyl-[acyl-carrier-protein] reductase (NADH) (n-C18:1) (EC 1.3.1.9), no gene assigned.
- H+ + Acetyl-CoA + Malonyl-acyl-carrierprotein- => CO2 + CoA + Acetoacetyl-ACP in the cytosol. beta-ketoacyl-ACP synthase (2) (EC 2.3.1.180), encoded by OCPOBL_12785. KEGG R10707; MetaNetX MNXR100913.
- 12 H+ + 8 NADPH + 4 Malonyl-acyl-carrierprotein- + Iso-C6:0 ACP => 4 CO2 + 4 H2O + 8 NADP + 4 ACP + Iso-C14:0 ACP in the cytosol. b-ketoacyl synthetase (Iso-C14:0) (EC 2.3.1.179, 2.3.1.41), encoded by OCPOBL_03330.
- 12 H+ + 8 NADPH + 4 Malonyl-acyl-carrierprotein- + Iso-C7:0 ACP => 4 CO2 + 4 H2O + 8 NADP + 4 ACP + iso-C15:0 ACP in the cytosol. b-ketoacyl synthetase (Iso-C15:0) (EC 2.3.1.179, 2.3.1.41), encoded by OCPOBL_03330.
- 15 H+ + 10 NADPH + 5 Malonyl-acyl-carrierprotein- + Fatty Acid (n-C5:0 ACP) => 5 CO2 + 5 H2O + 10 NADP + 5 ACP + pentadecanoyl-ACP (n-C15:0ACP) in the cytosol. b-ketoacyl synthetase (C15:0) (EC 2.3.1.179, 2.3.1.41), encoded by OCPOBL_03330.
- 15 H+ + 10 NADPH + 5 Malonyl-acyl-carrierprotein- + Iso-C6:0 ACP => 5 CO2 + 5 H2O + 10 NADP + 5 ACP + Iso-C16:0 ACP in the cytosol. b-ketoacyl synthetase (Iso-C16:0) (EC 2.3.1.179, 2.3.1.41), encoded by OCPOBL_03330.
- 18 H+ + 12 NADPH + 6 Malonyl-acyl-carrierprotein- + Fatty Acid (n-C5:0 ACP) => 6 CO2 + 6 H2O + 12 NADP + 6 ACP + heptadecanoyl-ACP (n-C17:0ACP) in the cytosol. b-ketoacyl synthetase (C17:0) (EC 2.3.1.179, 2.3.1.41), encoded by OCPOBL_03330.
- H+ + Malonyl-acyl-carrierprotein- => CO2 + Acetyl-ACP in the cytosol. MALONYL-ACPDECARBOX-RXN (EC 2.3.1.179, 2.3.1.41), encoded by OCPOBL_03330.